Fatty Acid Biosynthesis FASII in an organism or community that the file does not name
Subsystem of AAA044D11Balanced (celawson87/reverseEcology), a genome-scale metabolic model of an organism or community that the file does not name. It holds 29 reactions and 3 genes.

1. 3-Oxooctodecanoyl-ACP:malonyl-[acyl-carrier-protein] C-acyltransferase (decarboxylating) (rxn05460), EC 2.3.1.0
   H+ + hexadecanoyl-acp + Malonyl-acyl-carrierprotein- -> ACP + CO2 + 3-Oxooctodecanoyl-ACP  (cytoplasm)
   Genes: unknown gene and kb|g.236171.CDS.836

2. CoA:apo-[acyl-carrier-protein] pantetheinephosphotransferase (rxn06023), EC 2.7.8.7
   CoA + apo-ACP <-> ACP + Adenosine 3-5-bisphosphate  (cytoplasm)
   Genes: kb|g.236171.CDS.293

3. acetyl-CoA:[acyl-carrier-protein] S-acetyltransferase (rxn05349), EC 2.3.1.179, 2.3.1.180, 2.3.1.38, 2.3.1.41, 2.3.1.85, 2.3.1.86
   ACP + Acetyl-CoA <-> CoA + Acetyl-ACP  (cytoplasm)
   Genes: unknown gene and kb|g.236171.CDS.836

4. Acyl-[acyl-carrier-protein]:malonyl-[acyl-carrier-protein] (rxn05347), EC 2.3.1.41, 2.3.1.85, 2.3.1.86, 2.3.1.179, 2.3.1.180
   H+ + Malonyl-acyl-carrierprotein- + Acetyl-ACP -> ACP + CO2 + Acetoacetyl-ACP  (cytoplasm)
   Genes: unknown gene and kb|g.236171.CDS.836

5. butyryl-[acyl-carrier protein]:malonyl-[acyl-carrier-protein] (rxn05346), EC 2.3.1.41, 2.3.1.85, 2.3.1.86, 2.3.1.179, 2.3.1.180
   H+ + Malonyl-acyl-carrierprotein- + Butyryl-ACP -> ACP + CO2 + 3-Oxohexanoyl-[acp]  (cytoplasm)
   Genes: unknown gene and kb|g.236171.CDS.836

6. hexanoyl-[acyl-carrier protein]:malonyl-[acyl-carrier-protein] (rxn05350), EC 2.3.1.41, 2.3.1.85, 2.3.1.86, 2.3.1.179, 2.3.1.180
   H+ + Malonyl-acyl-carrierprotein- + Hexanoyl-ACP -> ACP + CO2 + 3-oxooctanoyl-acp  (cytoplasm)
   Genes: unknown gene and kb|g.236171.CDS.836

7. 9-methyl-decanoyl-ACP:malonyl-[acyl-carrier-protein] C-acyltransferase (decarboxylating) (rxn05396), EC 2.3.1.0
   H+ + Malonyl-acyl-carrierprotein- + 9-methyl-decanoyl-ACP -> ACP + CO2 + 11-methyl-3-oxo-dodecanoyl-ACP  (cytoplasm)
   Genes: unknown gene and kb|g.236171.CDS.836

8. 4-methyl-hexanoyl-ACP:malonyl-[acyl-carrier-protein] C-acyltransferase (decarboxylating) (rxn05363), EC 2.3.1.0
   H+ + Malonyl-acyl-carrierprotein- + 4-methyl-hexanoyl-ACP -> ACP + CO2 + 6-methyl-3-oxo-octanoyl-ACP  (cytoplasm)
   Genes: unknown gene and kb|g.236171.CDS.836

9. 4-methyl-3-oxo-hexanoyl-ACP:malonyl-[acyl-carrier-protein] C-acyltransferase (decarboxylating) (rxn05359), EC 2.3.1.0
   H+ + Malonyl-acyl-carrierprotein- + 2-methylbutyryl-ACP -> ACP + CO2 + 4-methyl-3-oxo-hexanoyl-ACP  (cytoplasm)
   Genes: unknown gene and kb|g.236171.CDS.836

10. 6-methyl-octanoyl-ACP:malonyl-[acyl-carrier-protein] C-acyltransferase (decarboxylating) (rxn05367), EC 2.3.1.0
   H+ + Malonyl-acyl-carrierprotein- + 6-methyl-octanoyl-ACP -> ACP + CO2 + 8-methyl-3-oxo-decanoyl-ACP  (cytoplasm)
   Genes: unknown gene and kb|g.236171.CDS.836

11. 6-methyl-heptanoyl-ACP:malonyl-[acyl-carrier-protein] C-acyltransferase (decarboxylating) (rxn05417), EC 2.3.1.0
   H+ + Malonyl-acyl-carrierprotein- + 6-methyl-heptanoyl-ACP -> ACP + CO2 + 8-methyl-3-oxo-nonanoyl-ACP  (cytoplasm)
   Genes: unknown gene and kb|g.236171.CDS.836

12. 8-methyl-nonanoyl-ACP:malonyl-[acyl-carrier-protein] C-acyltransferase (decarboxylating) (rxn05421), EC 2.3.1.0
   H+ + Malonyl-acyl-carrierprotein- + 8-methyl-nonanoyl-ACP -> ACP + 10-methyl-3-oxo-undecanoyl-ACP + CO2  (cytoplasm)
   Genes: unknown gene and kb|g.236171.CDS.836

13. 7-methyl-octanoyl-ACP:malonyl-[acyl-carrier-protein] C-acyltransferase (decarboxylating) (rxn05392), EC 2.3.1.0
   H+ + Malonyl-acyl-carrierprotein- + 7-methyl-octanoyl-ACP -> ACP + CO2 + 9-methyl-3-oxo-decanoyl-ACP  (cytoplasm)
   Genes: unknown gene and kb|g.236171.CDS.836

14. dodecanoyl-[acyl-carrier-protein]:malonyl-[acyl-carrier-protein] (rxn05345), EC 2.3.1.41, 2.3.1.85, 2.3.1.86, 2.3.1.179, 2.3.1.180
   H+ + Malonyl-acyl-carrierprotein- + Dodecanoyl-ACP -> ACP + CO2 + 3-oxotetradecanoyl-acp  (cytoplasm)
   Genes: unknown gene and kb|g.236171.CDS.836

15. 4-methyl-pentanoyl-ACP:malonyl-[acyl-carrier-protein] C-acyltransferase (decarboxylating) (rxn05413), EC 2.3.1.0
   H+ + Malonyl-acyl-carrierprotein- + 4-methyl-pentanoyl-ACP -> ACP + CO2 + 6-methyl-3-oxo-heptanoyl-ACP  (cytoplasm)
   Genes: unknown gene and kb|g.236171.CDS.836

16. Decanoyl-[acyl-carrier protein]:malonyl-[acyl-carrier-protein] (rxn05348), EC 2.3.1.41, 2.3.1.85, 2.3.1.86, 2.3.1.179, 2.3.1.180
   H+ + Malonyl-acyl-carrierprotein- + Decanoyl-ACP -> ACP + CO2 + 3-oxododecanoyl-acp  (cytoplasm)
   Genes: unknown gene and kb|g.236171.CDS.836

17. Tetradecanoyl-[acyl-carrier protein]:malonyl-[acyl-carrier-protein] (rxn05344), EC 2.3.1.41, 2.3.1.85, 2.3.1.86, 2.3.1.179, 2.3.1.180
   H+ + Malonyl-acyl-carrierprotein- + Myristoyl-ACP -> ACP + CO2 + 3-oxohexadecanoyl-acp  (cytoplasm)
   Genes: unknown gene and kb|g.236171.CDS.836

18. 5-methyl-hexanoyl-ACP:malonyl-[acyl-carrier-protein] C-acyltransferase (decarboxylating) (rxn05388), EC 2.3.1.0
   H+ + Malonyl-acyl-carrierprotein- + 5-methyl-hexanoyl-ACP -> ACP + CO2 + 7-methyl-3-oxo-octanoyl-ACP  (cytoplasm)
   Genes: unknown gene and kb|g.236171.CDS.836

19. 12-methyl-tridecanoyl-ACP:malonyl-[acyl-carrier-protein] C-acyltransferase (decarboxylating) (rxn05429), EC 2.3.1.0
   H+ + Malonyl-acyl-carrierprotein- + 12-methyl-tridecanoyl-ACP -> ACP + CO2 + 14-methyl-3-oxo-pentadecanoyl-ACP  (cytoplasm)
   Genes: unknown gene and kb|g.236171.CDS.836

20. 8-methyl-decanoyl-ACP:malonyl-[acyl-carrier-protein] C-acyltransferase (decarboxylating) (rxn05371), EC 2.3.1.0
   H+ + Malonyl-acyl-carrierprotein- + 8-methyl-decanoyl-ACP -> ACP + CO2 + 10-methyl-3-oxo-dodecanoyl-ACP  (cytoplasm)
   Genes: unknown gene and kb|g.236171.CDS.836

21. 11-methyl-dodecanoyl-ACP:malonyl-[acyl-carrier-protein] C-acyltransferase (decarboxylating) (rxn05400), EC 2.3.1.0
   H+ + Malonyl-acyl-carrierprotein- + 11-methyl-dodecanoyl-ACP -> ACP + CO2 + 13-methyl-3-oxo-tetra-decanoyl-ACP  (cytoplasm)
   Genes: unknown gene and kb|g.236171.CDS.836

22. 10-methyl-undecanoyl-ACP:malonyl-[acyl-carrier-protein] C-acyltransferase (decarboxylating) (rxn05425), EC 2.3.1.0
   H+ + 10-methyl-undecanoyl-ACP + Malonyl-acyl-carrierprotein- -> ACP + CO2 + 12-methyl-3-oxo-tridecanoyl-ACP  (cytoplasm)
   Genes: unknown gene and kb|g.236171.CDS.836

23. 2-methylpropionyl-ACP:malonyl-[acyl-carrier-protein] C-acyltransferase (decarboxylating) (rxn05409), EC 2.3.1.0
   H+ + isobutyryl-ACP + Malonyl-acyl-carrierprotein- -> ACP + CO2 + 4-methyl-3-oxo-pentanoyl-ACP  (cytoplasm)
   Genes: unknown gene and kb|g.236171.CDS.836

24. 13-methyl-tetra-decanoyl-ACP:malonyl-[acyl-carrier-protein] C-acyltransferase (decarboxylating) (rxn05404), EC 2.3.1.0
   H+ + Malonyl-acyl-carrierprotein- + 13-methyl-tetra-decanoyl-ACP -> ACP + CO2 + 15-methyl-3-oxo-hexa-decanoyl-ACP  (cytoplasm)
   Genes: unknown gene and kb|g.236171.CDS.836

25. 10-methyl-dodecanoyl-ACP:malonyl-[acyl-carrier-protein] C-acyltransferase (decarboxylating) (rxn05375), EC 2.3.1.0
   H+ + Malonyl-acyl-carrierprotein- + 10-methyl-dodecanoyl-ACP -> ACP + CO2 + 12-methyl-3-oxo-tetra-decanoyl-ACP  (cytoplasm)
   Genes: unknown gene and kb|g.236171.CDS.836

26. biotin-carboxyl-carrier-protein:carbon-dioxide ligase (ADP-forming) (rxn06672), EC 6.3.4.14
   ATP + H2CO3 + Holo-[carboxylase] <-> ADP + H+ + Phosphate + Carboxybiotin-carboxyl-carrier protein  (cytoplasm)
   Genes: kb|g.236171.CDS.23 and kb|g.236171.CDS.23 and unknown genes

27. 12-methyl-tetra-decanoyl-ACP:malonyl-[acyl-carrier-protein] C-acyltransferase (decarboxylating) (rxn05379), EC 2.3.1.0
   H+ + Malonyl-acyl-carrierprotein- + 12-methyl-tetra-decanoyl-ACP -> ACP + CO2 + 14-methyl-3-oxo-hexa-decanoyl-ACP  (cytoplasm)
   Genes: unknown gene and kb|g.236171.CDS.836

28. 3-methylbutanoyl-ACP:malonyl-[acyl-carrier-protein] C-acyltransferase (decarboxylating) (rxn05384), EC 2.3.1.0
   H+ + Malonyl-acyl-carrierprotein- + isovaleryl-ACP -> ACP + CO2 + 5-methyl-3-oxo-hexanoyl-ACP  (cytoplasm)
   Genes: unknown gene and kb|g.236171.CDS.836

29. Octanoyl-[acyl-carrier protein]:malonyl-[acyl-carrier-protein] (rxn05343), EC 2.3.1.41, 2.3.1.85, 2.3.1.86, 2.3.1.179, 2.3.1.180
   H+ + Malonyl-acyl-carrierprotein- + Octanoyl-ACP -> ACP + CO2 + 3-oxodecanoyl-acp  (cytoplasm)
   Genes: unknown gene and kb|g.236171.CDS.836